Reactions with no subsystem in Lactobacillus delbrueckii subsp. lactis DSM 20072 (part 1 of 2)
Subsystem of Lactobacillus delbrueckii subsp. lactis DSM 20072 (Tjmoutinho/Lactobacillus), a genome-scale metabolic model of Lactobacillus delbrueckii subsp. lactis DSM 20072. It holds 268 reactions and 181 genes.

1. N-Acyl-L-aspartate amidohydrolase (rxn00390_c), EC 3.5.1.15
   H2O + N-Acyl-L-aspartate <-> L-Aspartate + Carboxylic acid  (cytosol)
   Genes: 888027_._6_._peg_._1679

2. aminopeptidase (rxn12637_c), EC 3.4.13.18
   H2O + gly-asp-L <-> Glycine + L-Aspartate  (cytosol)
   Genes: 888027_._6_._peg_._1016 or 888027_._6_._peg_._209

3. Gly-Phe aminopeptidase (rxn12846_c), EC 3.4.11.2
   H2O + Gly-Phe <-> Glycine + L-Phenylalanine  (cytosol)
   Genes: 888027_._6_._peg_._1016 or 888027_._6_._peg_._209

4. aminopeptidase (rxn12641_c), EC 3.4.13.18
   H2O + L-alanylglycine <-> Glycine + L-Alanine  (cytosol)
   Genes: 888027_._6_._peg_._1016 or 888027_._6_._peg_._209

5. Gly-Try aminopeptidase (rxn12847_c), EC 3.4.11.2
   H2O + Gly-Tyr <-> Glycine + L-Tyrosine  (cytosol)
   Genes: 888027_._6_._peg_._1016 or 888027_._6_._peg_._209

6. aminopeptidase (rxn12646_c), EC 3.4.13.18
   H2O + Gly-Gln <-> Glycine + L-Glutamine  (cytosol)
   Genes: 888027_._6_._peg_._1016 or 888027_._6_._peg_._209

7. Gly-Cys aminopeptidase (rxn12844_c), EC 3.4.11.2
   H2O + Gly-Cys <-> Glycine + L-Cysteine  (cytosol)
   Genes: 888027_._6_._peg_._1016 or 888027_._6_._peg_._209

8. methionyl aminopeptidase (rxn12634_c)
   H2O + gly-glu-L <-> L-Glutamate + Glycine  (cytosol)
   Genes: 888027_._6_._peg_._1016 or 888027_._6_._peg_._209

9. 10-Formyltetrahydrofolate:L-glutamate ligase (ADP-forming) (rxn01210_c), EC 6.3.2.12, 6.3.2.17
   ATP + L-Glutamate + 10-Formyltetrahydrofolate -> ADP + Phosphate + H+ + 10-Formyl-THF-L-glutamate  (cytosol)
   Genes: (888027_._6_._peg_._1617 or 888027_._6_._peg_._676) and (888027_._6_._peg_._1617 or 888027_._6_._peg_._676)

10. methionyl aminopeptidase (rxn12640_c)
   H2O + ala-L-glu-L <-> L-Glutamate + L-Alanine  (cytosol)
   Genes: 888027_._6_._peg_._1016 or 888027_._6_._peg_._209

11. ATP:L-glutamate 1-phosphotransferase (rxn00181_c), EC 2.7.2.13
   ATP + L-Glutamate + H+ <-> ADP + L-Glutamyl 1-phosphate  (cytosol)
   Genes: 888027_._6_._peg_._37

12. GramPositiveBiomass auto biomass (bio1)
   41.2914 ATP + 0.00793966 NAD + 0.00793966 NADP + 0.00793966 CoA + 0.00793966 FAD + 0.00793966 Pyridoxal phosphate + 0.00793966 S-Adenosyl-L-methionine + 0.261005 L-Glutamate + 0.00793966 Heme + 0.00793966 Mn2+ + 0.409331 Glycine + 0.00793966 Zn2+ + 0.267561 L-Alanine + 0.0424026 GTP + 0.323695 L-Lysine + 0.148326 L-Aspartate + 0.00793966 GSH + 0.00793966 Sulfate + 0.193398 L-Arginine + 0.0261242 CTP + 0.261005 L-Glutamine + 0.216753 L-Serine + 0.00793966 TPP + 0.00793966 Cu2+ + 0.113498 L-Methionine + 0.0282247 UTP + 0.00793966 Ca2+ + 0.0544956 L-Tryptophan + 0.176189 L-Phenylalanine + 41.257 H+ + 0.11104 L-Tyrosine + 0.056954 L-Cysteine + 0.00793966 Tetrahydrofolate + 0.00793966 Cl- + 0.34746 L-Leucine + 0.0134743 dATP + 0.00793966 Putrescine + 0.0819482 L-Histidine + 0.161028 L-Proline + 0.148326 L-Asparagine + 0.00793966 Co2+ + 0.307716 L-Valine + 0.186842 L-Threonine + 0.00793966 Calomide + 0.00793966 10-Formyltetrahydrofolate + 0.00793966 K+ + 0.00793966 Riboflavin + 0.0133991 dGTP + 0.00793966 Mg + 0.00793966 Spermidine + 0.270429 L-Isoleucine + 0.00793966 5-Methyltetrahydrofolate + 0.0133991 dCTP + 0.0134743 TTP + 0.00793966 Siroheme + 0.00180606 Bactoprenyl diphosphate + 0.00793966 Fe2+ + 0.00793966 fe3 + 0.00180606 tcam + 0.00793966 ACP + 0.00793966 2-Demethylmenaquinone 8 + 0.00793966 Menaquinone 8 + 0.00858713 phosphatidylethanolamine dioctadecanoyl + 0.00858713 Phosphatidylglycerol dioctadecanoyl + 0.00793966 Ubiquinone-8 + 0.00180606 Peptidoglycan polymer (n subunits) + 0.00180606 glycerol teichoic acid (n=45), linked, unsubstituted + 0.00180606 glycerol teichoic acid (n=45), linked, D-ala substituted + 0.00180606 glycerol teichoic acid (n=45), linked, glucose substituted + 0.00858713 Diisoheptadecanoylphosphatidylethanolamine + 0.00858713 Dianteisoheptadecanoylphosphatidylethanolamine + 0.00858713 Diisoheptadecanoylphosphatidylglycerol + 0.00858713 Dianteisoheptadecanoylphosphatidylglycerol + 0.00180606 Stearoyllipoteichoic acid (n=24), linked, unsubstituted + 0.00180606 Isoheptadecanoyllipoteichoic acid (n=24), linked, unsubstituted + 0.00180606 Anteisoheptadecanoyllipoteichoic acid (n=24), linked, unsubstituted + 0.00180606 Stearoyllipoteichoic acid (n=24), linked, glucose substituted + 0.00180606 Isoheptadecanoyllipoteichoic acid (n=24), linked, glucose substituted + 0.00180606 Anteisoheptadecanoyllipoteichoic acid (n=24), linked, glucose substituted + 0.00180606 Stearoyllipoteichoic acid (n=24), linked, N-acetyl-D-glucosamine + 0.00180606 Isoheptadecanoyllipoteichoic acid (n=24), linked, N-acetyl-D-glucosamine + 0.00180606 Anteisoheptadecanoyllipoteichoic acid (n=24), linked, N-acetyl-D-glucosamine + 0.00180606 Stearoyllipoteichoic acid (n=24), linked, D-alanine substituted + 0.00180606 Isoheptadecanoyllipoteichoic acid (n=24), linked, D-alanine substituted + 0.00180606 Anteisoheptadecanoyllipoteichoic acid (n=24), linked, D-alanine substituted + 0.00858713 Stearoylcardiolipin (B. subtilis) + 0.00858713 Isoheptadecanoylcardiolipin (B. subtilis) + 0.00858713 Anteisoheptadecanoylcardiolipin (B. subtilis) + Protein biosynthesis + DNA replication + RNA transcription -> 45.354 H2O + 41.257 ADP + 41.2491 Phosphate + 0.184893 PPi + 0.00793966 Dimethylbenzimidazole + 0.00793966 Cobinamide + Biomass + 0.00793966 apo-ACP + 0.00722423 Peptidoglycan polymer (n-1 subunits)  (cytosol)

13. Peptidoglycan subunit synthesis (rxn10199_c)
   Undecaprenyl-diphospho-N-acetylmuramoyl--N-acetylglucosamine-L-ala-D-glu-meso-2-6-diaminopimeloyl-D-ala-D-ala + Peptidoglycan polymer (n-1 subunits) <-> Bactoprenyl diphosphate + Peptidoglycan polymer (n subunits)  (cytosol)
   Genes: 888027_._6_._peg_._1622 or 888027_._6_._peg_._327

14. Teichoic acid (D-alanine substituted) export (rxn10196_c), EC 3.6.3.40
   Prenol-45n teichoic acid-alanine substituted + Peptidoglycan polymer (n-1 subunits) -> H+ + Undecaprenylphosphate + glycerol teichoic acid (n=45), linked, D-ala substituted  (cytosol)

15. Teichoic acid (unsubstituted) export (rxn10194_c), EC 3.6.3.40
   Prenol-45n teichoic acid + Peptidoglycan polymer (n-1 subunits) -> H+ + Undecaprenylphosphate + glycerol teichoic acid (n=45), linked, unsubstituted  (cytosol)

16. Teichoic acid (glucose substituted) export (rxn10195_c), EC 3.6.3.40
   Prenol-45n teichoic acid-glucose substituted + Peptidoglycan polymer (n-1 subunits) -> H+ + Undecaprenylphosphate + glycerol teichoic acid (n=45), linked, glucose substituted  (cytosol)

17. methionyl aminopeptidase (rxn12644_c)
   H2O + ala-L-Thr-L <-> L-Alanine + L-Threonine  (cytosol)
   Genes: 888027_._6_._peg_._1016 or 888027_._6_._peg_._209

18. aminopeptidase (rxn12639_c), EC 3.4.13.18
   H2O + Ala-Gln <-> L-Alanine + L-Glutamine  (cytosol)
   Genes: 888027_._6_._peg_._1016 or 888027_._6_._peg_._209

19. aminopeptidase (rxn12633_c), EC 3.4.13.18
   H2O + ala-L-asp-L <-> L-Alanine + L-Aspartate  (cytosol)
   Genes: 888027_._6_._peg_._1016 or 888027_._6_._peg_._209

20. aminopeptidase (rxn12642_c), EC 3.4.13.18
   H2O + Ala-His <-> L-Alanine + L-Histidine  (cytosol)
   Genes: 888027_._6_._peg_._1016 or 888027_._6_._peg_._209

21. methionyl aminopeptidase (rxn12636_c)
   H2O + H+ + met-L-ala-L <-> L-Alanine + L-Methionine  (cytosol)
   Genes: 888027_._6_._peg_._1016 or 888027_._6_._peg_._209

22. aminopeptidase (rxn12635_c), EC 3.4.13.18
   H2O + Gly-Met <-> Glycine + L-Methionine  (cytosol)
   Genes: 888027_._6_._peg_._1016 or 888027_._6_._peg_._209

23. Gly-Leu aminopeptidase (rxn12845_c), EC 3.4.11.2
   H2O + Gly-Leu <-> Glycine + L-Leucine  (cytosol)
   Genes: 888027_._6_._peg_._1016 or 888027_._6_._peg_._209

24. Glycodeoxycholate amidohydrolase (rxn03094_c), EC 3.5.1.24
   H2O + Glycodeoxycholate <-> Glycine + Deoxycholate  (cytosol)
   Genes: 888027_._6_._peg_._262 or 888027_._6_._peg_._891

25. methionyl aminopeptidase (rxn12645_c)
   H2O + gly-asn-L <-> Glycine + L-Asparagine  (cytosol)
   Genes: 888027_._6_._peg_._1016 or 888027_._6_._peg_._209

26. Taurodeoxycholate amidohydrolase (rxn03095_c), EC 3.5.1.24
   H2O + Taurodeoxycholate <-> Taurine + Deoxycholate  (cytosol)
   Genes: 888027_._6_._peg_._262 or 888027_._6_._peg_._891

27. thiazole phosphate synthesis (rxn09310_c)
   ATP + L-Tyrosine + L-Cysteine + 1-deoxy-D-xylulose5-phosphate -> H2O + CO2 + PPi + AMP + L-Alanine + 2 H+ + 4-Methyl-5--2-phosphoethyl-thiazole + 4-Hydroxy-benzylalcohol  (cytosol)
   Genes: 888027_._6_._peg_._650

28. O-Succinyl-L-homoserine succinate-lyase (adding cysteine) (rxn01816_c), EC 2.5.1.48
   Succinate + H+ + Cystathionine <-> L-Cysteine + O-Succinyl-L-homoserine  (cytosol)
   Genes: 888027_._6_._peg_._213

29. O-Acylcarnitine acylhydrolase (rxn06062_c), EC 3.1.1.28
   H2O + O-Acylcarnitine <-> Carboxylic acid + H+ + Carnitine  (cytosol)
   Genes: 888027_._6_._peg_._78

30. isohexadecanoyl-lipoteichoic acid synthesis (n=24), linked, unsubstituted (rxn10297_c), EC 2.7.8.12
   24 CDPglycerol + Diglucosyl-1,2 diisohexadecanoylglycerol <-> 24 CMP + 24 H+ + Isohexadecanoyllipoteichoic acid (n=24), linked, unsubstituted  (cytosol)
   Genes: 888027_._6_._peg_._1724

31. isohexadecanoyl-lipoteichoic acid synthesis (n=24), unlinked, D-alanine substituted (rxn10324_c)
   24 ATP + 24 D-Alanine + Isohexadecanoyllipoteichoic acid (n=24), linked, unsubstituted -> 24 PPi + 24 AMP + 48 H+ + Isohexadecanoyllipoteichoic acid (n=24), linked, D-alanine substituted  (cytosol)
   Genes: 888027_._6_._peg_._571

32. isohexadecanoyl-lipoteichoic acid synthesis (n=24), linked, glucose substituted (rxn10306_c), EC 2.4.1.52
   24 UDP-glucose + Isohexadecanoyllipoteichoic acid (n=24), linked, unsubstituted <-> 24 UDP + Isohexadecanoyllipoteichoic acid (n=24), linked, glucose substituted  (cytosol)
   Genes: 888027_._6_._peg_._254

33. citrate hydroxymutase (rxn00973_c), EC 4.2.1.3
   Citrate <-> Isocitrate  (cytosol)
   Genes: 888027_._6_._peg_._581

34. (S,S)-Butane-2,3-diol:NAD+ oxidoreductase (rxn02632_c)
   NAD + (S,S)-2,3-Butanediol <-> NADH + H+ + (S)-Acetoin  (cytosol)
   Genes: 888027_._6_._peg_._147

35. [Acyl-carrier-protein] acetyltransferase (rxn05457_c)
   CoA + Myristoyl-ACP <-> Myristoyl-CoA + ACP  (cytosol)
   Genes: 888027_._6_._peg_._1167

36. stearyl-ACP:[acyl-carrier-protein] transferase (rxn05459_c), EC 2.3.1.3
   CoA + H+ + Octodecanoyl-ACP <-> strcoa + ACP  (cytosol)
   Genes: 888027_._6_._peg_._1167

37. 13-methyl-tetra-decanoyl-ACP:[acyl-carrier-protein] transferase (rxn05453_c), EC 2.3.1.0
   CoA + 2 H+ + 13-methyl-tetra-decanoyl-ACP <-> fa3coa + ACP  (cytosol)
   Genes: 888027_._6_._peg_._1167

38. 2-methylbutanoyl-CoA:[acyl-carrier-protein] transferase (rxn05358_c), EC 2.3.1.0
   2-Methylbutyryl-CoA + ACP <-> CoA + H+ + 2-methylbutyryl-ACP  (cytosol)
   Genes: 888027_._6_._peg_._1167

39. 4-methyl-3-oxo-hexanoyl-ACP:malonyl-[acyl-carrier-protein] C-acyltransferase (decarboxylating) (rxn05359_c), EC 2.3.1.0
   Malonyl-acyl-carrierprotein- + 2-methylbutyryl-ACP -> CO2 + ACP + 4-methyl-3-oxo-hexanoyl-ACP  (cytosol)
   Genes: 888027_._6_._peg_._1165 and 888027_._6_._peg_._475

40. 2-methylpropionyl-CoA:[acyl-carrier-protein] transferase (rxn05408_c), EC 2.3.1.0
   Isobutyryl-CoA + ACP <-> CoA + H+ + isobutyryl-ACP  (cytosol)
   Genes: 888027_._6_._peg_._1167

41. 2-methylpropionyl-ACP:malonyl-[acyl-carrier-protein] C-acyltransferase (decarboxylating) (rxn05409_c), EC 2.3.1.0
   Malonyl-acyl-carrierprotein- + isobutyryl-ACP -> CO2 + ACP + 4-methyl-3-oxo-pentanoyl-ACP  (cytosol)
   Genes: 888027_._6_._peg_._1165 and 888027_._6_._peg_._475

42. 14-methyl-hexa-decanoyl-ACP:[acyl-carrier-protein] transferase (rxn05452_c), EC 2.3.1.0
   CoA + 2 H+ + 14-methyl-hexa-decanoyl-ACP <-> fa12coa + ACP  (cytosol)
   Genes: 888027_._6_._peg_._1167

43. anteisoheptadecanoyl-1-acylglycerol-3-phosphate O-acyltransferase (rxn10215_c), EC 2.3.1.51
   fa12coa + 1-anteisoheptadecanoyl-sn-glycerol 3-phosphate -> CoA + H+ + 1,2-dianteisoheptadecanoyl-sn-glycerol 3-phosphate  (cytosol)

44. anteisoheptadecanoyl-phosphatidate cytidylyltransferase (rxn10221_c), EC 2.7.7.41
   CTP + 1,2-dianteisoheptadecanoyl-sn-glycerol 3-phosphate <-> PPi + H+ + CDP-1,2-dianteisoheptadecanoylglycerol  (cytosol)
   Genes: 888027_._6_._peg_._527

45. anteisoheptadecanoyl-CDPdiacylglycerol:sn-glycerol-3-phosphate 3-phosphatidyltransferase (rxn10260_c), EC 2.7.8.5
   Glycerol-3-phosphate + CDP-1,2-dianteisoheptadecanoylglycerol <-> CMP + Dianteisoheptadecanoylphosphatidylglycerophosphate  (cytosol)
   Genes: 888027_._6_._peg_._68

46. anteisoheptadecanoyl-Phosphatidylglycerophosphate phosphohydrolase (rxn10266_c), EC 3.1.3.27
   H2O + Dianteisoheptadecanoylphosphatidylglycerophosphate -> Phosphate + H+ + Dianteisoheptadecanoylphosphatidylglycerol  (cytosol)

47. anteisoheptadecanoyl-cardiolipin synthase (rxn10338_c)
   2 Dianteisoheptadecanoylphosphatidylglycerol -> Glycerol + Anteisoheptadecanoylcardiolipin (B. subtilis)  (cytosol)

48. Glycerophosphodiester phosphodiesterase (Glycerophosphoglycerol) (rxn08669_c), EC 3.1.4.46
   H2O + Glycerophosphoglycerol <-> H+ + Glycerol-3-phosphate + Glycerol  (cytosol)
   Genes: 888027_._6_._peg_._997

49. isopentadecanoyl-CDPdiacylglycerol:sn-glycerol-3-phosphate 3-phosphatidyltransferase (rxn10262_c), EC 2.7.8.5
   Glycerol-3-phosphate + CDP-1,2-diisopentadecanoylglycerol <-> CMP + Diisopentadecanoylphosphatidylglycerophosphate  (cytosol)
   Genes: 888027_._6_._peg_._68

50. anteisopentadecanoyl-CDPdiacylglycerol:sn-glycerol-3-phosphate 3-phosphatidyltransferase (rxn10263_c), EC 2.7.8.5
   Glycerol-3-phosphate + CDP-1,2-dianteisopentadecanoylglycerol <-> CMP + Dianteisopentadecanoylphosphatidylglycerophosphate  (cytosol)
   Genes: 888027_._6_._peg_._68

51. Phosphatidylglycerol synthase (n-C16:0) (rxn09111_c), EC 2.7.8.5
   Glycerol-3-phosphate + CDP-1,2-dihexadecanoylglycerol <-> CMP + Phosphatidylglycerophosphate dihexadecanoyl  (cytosol)
   Genes: 888027_._6_._peg_._68

52. Phosphatidylglycerol synthase (n-C18:1) (rxn09114_c), EC 2.7.8.5
   Glycerol-3-phosphate + CDP-1,2-dioctadec-11-enoylglycerol <-> CMP + Phosphatidylglycerophosphate dioctadec-11-enoyl  (cytosol)
   Genes: 888027_._6_._peg_._68

53. isohexadecanoyl-CDPdiacylglycerol:sn-glycerol-3-phosphate 3-phosphatidyltransferase (rxn10264_c), EC 2.7.8.5
   Glycerol-3-phosphate + CDP-1,2-diisohexadecanoylglycerol <-> CMP + Diisohexadecanoylphosphatidylglycerophosphate  (cytosol)
   Genes: 888027_._6_._peg_._68

54. Phosphatidylglycerol synthase (n-C18:0) (rxn09113_c), EC 2.7.8.5
   Glycerol-3-phosphate + CDP-1,2-dioctadecanoylglycerol <-> CMP + Phosphatidylglycerophosphate dioctadecanoyl  (cytosol)
   Genes: 888027_._6_._peg_._68

55. Phosphatidylglycerol synthase (n-C14:1) (rxn09110_c), EC 2.7.8.5
   Glycerol-3-phosphate + CDP-1,2-ditetradec-7-enoylglycerol <-> CMP + Phosphatidylglycerophosphate ditetradec-7-enoyl  (cytosol)
   Genes: 888027_._6_._peg_._68

56. Phosphatidylglycerol synthase (n-C14:0) (rxn09109_c), EC 2.7.8.5
   Glycerol-3-phosphate + CDP-1,2-ditetradecanoylglycerol <-> CMP + Phosphatidylglycerophosphate ditetradecanoyl  (cytosol)
   Genes: 888027_._6_._peg_._68

57. isoheptadecanoyl-CDPdiacylglycerol:sn-glycerol-3-phosphate 3-phosphatidyltransferase (rxn10259_c), EC 2.7.8.5
   Glycerol-3-phosphate + CDP-1,2-diisoheptadecanoylglycerol <-> CMP + Diisoheptadecanoylphosphatidylglycerophosphate  (cytosol)
   Genes: 888027_._6_._peg_._68

58. isoheptadecanoyl-Phosphatidylglycerophosphate phosphohydrolase (rxn10265_c), EC 3.1.3.27
   H2O + Diisoheptadecanoylphosphatidylglycerophosphate -> Phosphate + H+ + Diisoheptadecanoylphosphatidylglycerol  (cytosol)

59. isoheptadecanoyl-cardiolipin synthase (rxn10337_c)
   2 Diisoheptadecanoylphosphatidylglycerol -> Glycerol + Isoheptadecanoylcardiolipin (B. subtilis)  (cytosol)

60. isotetradecanoyl-CDPdiacylglycerol:sn-glycerol-3-phosphate 3-phosphatidyltransferase (rxn10261_c), EC 2.7.8.5
   Glycerol-3-phosphate + CDP-1,2-diisotetradecanoylglycerol <-> CMP + Diisotetradecanoylphosphatidylglycerophosphate  (cytosol)
   Genes: 888027_._6_._peg_._68

61. Phosphatidylglycerol synthase (n-C12:0) (rxn09108_c), EC 2.7.8.5
   Glycerol-3-phosphate + CDP-1,2-didodecanoylglycerol <-> CMP + Phosphatidylglycerophosphate didodecanoyl  (cytosol)
   Genes: 888027_._6_._peg_._68

62. Phosphatidylglycerol synthase (n-C16:1) (rxn09112_c), EC 2.7.8.5
   Glycerol-3-phosphate + CDP-1,2-dihexadec-9-enoylglycerol <-> CMP + Phosphatidylglycerophosphate dihexadec-9-enoyl  (cytosol)
   Genes: 888027_._6_._peg_._68

63. Lysophospholipase L2 (2-acylglycerophosphotidate, n-C18:0) (rxn08822_c), EC 3.1.1.5
   2 H+ + Glycerol-3-phosphate + ocdca -> H2O + 2-octadecanoyl-sn-glycerol 3-phosphate  (cytosol)

64. Phospholipase A1 (phosphatidate, n-C18:0) (periplasm) (rxn09128_c), EC 3.1.1.32
   H+ + ocdca + 2-octadecanoyl-sn-glycerol 3-phosphate -> H2O + 1,2-dioctadecanoyl-sn-glycerol 3-phosphate  (cytosol)

65. CDP-diacylglycerol synthetase (n-C18:0) (rxn08311_c), EC 2.7.7.41
   CTP + 1,2-dioctadecanoyl-sn-glycerol 3-phosphate <-> PPi + H+ + CDP-1,2-dioctadecanoylglycerol  (cytosol)
   Genes: 888027_._6_._peg_._527

66. diacylglycerol kinase (n-C18:0) (rxn08299_c), EC 2.7.1.107
   ADP + 1,2-dioctadecanoyl-sn-glycerol 3-phosphate -> ATP + 1,2-Diacyl-sn-glycerol dioctadecanoyl  (cytosol)

67. stearoyl-UDP-glucosyltransferase (monoglucosyl) (rxn10282_c)
   UDP-glucose + 1,2-Diacyl-sn-glycerol dioctadecanoyl -> UDP + Monoglucosyl-1,2 distearoylglycerol  (cytosol)

68. stearoyl-UDP-glucosyltransferase (diglucosyl) (rxn10273_c)
   UDP-glucose + Monoglucosyl-1,2 distearoylglycerol -> UDP + Diglucosyl-1,2 distearoylglycerol  (cytosol)

69. stearoyl-lipoteichoic acid synthesis (n=24), linked, unsubstituted (rxn10291_c), EC 2.7.8.12
   24 CDPglycerol + Diglucosyl-1,2 distearoylglycerol <-> 24 CMP + 24 H+ + Stearoyllipoteichoic acid (n=24), linked, unsubstituted  (cytosol)
   Genes: 888027_._6_._peg_._1724

70. stearoyl-lipoteichoic acid synthesis (n=24), linked, glucose substituted (rxn10300_c), EC 2.4.1.52
   24 UDP-glucose + Stearoyllipoteichoic acid (n=24), linked, unsubstituted <-> 24 UDP + Stearoyllipoteichoic acid (n=24), linked, glucose substituted  (cytosol)
   Genes: 888027_._6_._peg_._254

71. stearoyl-lipoteichoic acid synthesis (n=24), unlinked, D-alanine substituted (rxn10318_c)
   24 ATP + 24 D-Alanine + Stearoyllipoteichoic acid (n=24), linked, unsubstituted -> 24 PPi + 24 AMP + 48 H+ + Stearoyllipoteichoic acid (n=24), linked, D-alanine substituted  (cytosol)
   Genes: 888027_._6_._peg_._571

72. stearoyl-lipoteichoic acid synthesis (n=24), linked, N-acetylglucosamine substituted (rxn10309_c), EC 2.7.8.-
   24 UDP-N-acetylglucosamine + Stearoyllipoteichoic acid (n=24), linked, unsubstituted -> 24 UDP + Stearoyllipoteichoic acid (n=24), linked, N-acetyl-D-glucosamine  (cytosol)

73. anteisoheptadecanoyl-glycerol-3-phosphate O-acyltransferase (rxn10206_c), EC 2.3.1.15
   Glycerol-3-phosphate + fa12coa -> CoA + 1-anteisoheptadecanoyl-sn-glycerol 3-phosphate  (cytosol)

74. isoheptadecanoyl-glycerol-3-phosphate O-acyltransferase (rxn10205_c), EC 2.3.1.15
   Glycerol-3-phosphate + fa11coa -> CoA + 1-isoheptadecanoyl-sn-glycerol 3-phosphate  (cytosol)

75. isoheptadecanoyl-1-acylglycerol-3-phosphate O-acyltransferase (rxn10214_c), EC 2.3.1.51
   fa11coa + 1-isoheptadecanoyl-sn-glycerol 3-phosphate -> CoA + H+ + 1,2-diisoheptadecanoyl-sn-glycerol 3-phosphate  (cytosol)

76. isoheptadecanoyl-phosphatidate cytidylyltransferase (rxn10220_c), EC 2.7.7.41
   CTP + 1,2-diisoheptadecanoyl-sn-glycerol 3-phosphate <-> PPi + H+ + CDP-1,2-diisoheptadecanoylglycerol  (cytosol)
   Genes: 888027_._6_._peg_._527

77. isoheptadecanoyl-CDPdiacylglycerol-serine O-phosphatidyltransferase (rxn10226_c), EC 2.7.8.8
   L-Serine + CDP-1,2-diisoheptadecanoylglycerol -> CMP + 2 H+ + Diisoheptadecanoylphosphatidylserine  (cytosol)

78. isoheptadecanoyl-phosphatidylserine decarboxylase (rxn10232_c), EC 4.1.1.65
   2 H+ + Diisoheptadecanoylphosphatidylserine -> CO2 + Diisoheptadecanoylphosphatidylethanolamine  (cytosol)

79. isoheptadecanoyl-Diacylglycerol kinase (rxn10253_c), EC 2.7.1.107
   ADP + 1,2-diisoheptadecanoyl-sn-glycerol 3-phosphate -> ATP + 1,2-Diisoheptadecanoyl-sn-glycerol  (cytosol)

80. isoheptadecanoyl-UDP-glucosyltransferase (monoglucosyl) (rxn10283_c)
   UDP-glucose + 1,2-Diisoheptadecanoyl-sn-glycerol -> UDP + Monoglucosyl-1,2 diisoheptadecanoylglycerol  (cytosol)

81. isoheptadecanoyl-UDP-glucosyltransferase (diglucosyl) (rxn10274_c)
   UDP-glucose + Monoglucosyl-1,2 diisoheptadecanoylglycerol -> UDP + Diglucosyl-1,2 diisoheptadecanoylglycerol  (cytosol)

82. isoheptadecanoyl-lipoteichoic acid synthesis (n=24), linked, unsubstituted (rxn10292_c), EC 2.7.8.12
   24 CDPglycerol + Diglucosyl-1,2 diisoheptadecanoylglycerol <-> 24 CMP + 24 H+ + Isoheptadecanoyllipoteichoic acid (n=24), linked, unsubstituted  (cytosol)
   Genes: 888027_._6_._peg_._1724

83. isoheptadecanoyl-lipoteichoic acid synthesis (n=24), linked, glucose substituted (rxn10301_c), EC 2.4.1.52
   24 UDP-glucose + Isoheptadecanoyllipoteichoic acid (n=24), linked, unsubstituted <-> 24 UDP + Isoheptadecanoyllipoteichoic acid (n=24), linked, glucose substituted  (cytosol)
   Genes: 888027_._6_._peg_._254

84. isoheptadecanoyl-lipoteichoic acid synthesis (n=24), unlinked, D-alanine substituted (rxn10319_c)
   24 ATP + 24 D-Alanine + Isoheptadecanoyllipoteichoic acid (n=24), linked, unsubstituted -> 24 PPi + 24 AMP + 48 H+ + Isoheptadecanoyllipoteichoic acid (n=24), linked, D-alanine substituted  (cytosol)
   Genes: 888027_._6_._peg_._571

85. isoheptadecanoyl-lipoteichoic acid synthesis (n=24), linked, N-acetylglucosamine substituted (rxn10310_c), EC 2.7.8.-
   24 UDP-N-acetylglucosamine + Isoheptadecanoyllipoteichoic acid (n=24), linked, unsubstituted -> 24 UDP + Isoheptadecanoyllipoteichoic acid (n=24), linked, N-acetyl-D-glucosamine  (cytosol)

86. anteisoheptadecanoyl-CDPdiacylglycerol-serine O-phosphatidyltransferase (rxn10227_c), EC 2.7.8.8
   L-Serine + CDP-1,2-dianteisoheptadecanoylglycerol -> CMP + 2 H+ + Dianteisoheptadecanoylphosphatidylserine  (cytosol)

87. anteisoheptadecanoyl-phosphatidylserine decarboxylase (rxn10233_c), EC 4.1.1.65
   2 H+ + Dianteisoheptadecanoylphosphatidylserine -> CO2 + Dianteisoheptadecanoylphosphatidylethanolamine  (cytosol)

88. anteisoheptadecanoyl-Diacylglycerol kinase (rxn10254_c), EC 2.7.1.107
   ADP + 1,2-dianteisoheptadecanoyl-sn-glycerol 3-phosphate -> ATP + 1,2-Dianteisoheptadecanoyl-sn-glycerol  (cytosol)

89. anteisoheptadecanoyl-UDP-glucosyltransferase (monoglucosyl) (rxn10284_c)
   UDP-glucose + 1,2-Dianteisoheptadecanoyl-sn-glycerol -> UDP + Monoglucosyl-1,2 dianteisoheptadecanoylglycerol  (cytosol)

90. anteisoheptadecanoyl-UDP-glucosyltransferase (diglucosyl) (rxn10275_c)
   UDP-glucose + Monoglucosyl-1,2 dianteisoheptadecanoylglycerol -> UDP + Diglucosyl-1,2 dianteisoheptadecanoylglycerol  (cytosol)

91. anteisoheptadecanoyl-lipoteichoic acid synthesis (n=24), linked, unsubstituted (rxn10293_c), EC 2.7.8.12
   24 CDPglycerol + Diglucosyl-1,2 dianteisoheptadecanoylglycerol <-> 24 CMP + 24 H+ + Anteisoheptadecanoyllipoteichoic acid (n=24), linked, unsubstituted  (cytosol)
   Genes: 888027_._6_._peg_._1724

92. anteisoheptadecanoyl-lipoteichoic acid synthesis (n=24), linked, glucose substituted (rxn10302_c), EC 2.4.1.52
   24 UDP-glucose + Anteisoheptadecanoyllipoteichoic acid (n=24), linked, unsubstituted <-> 24 UDP + Anteisoheptadecanoyllipoteichoic acid (n=24), linked, glucose substituted  (cytosol)
   Genes: 888027_._6_._peg_._254

93. anteisoheptadecanoyl-lipoteichoic acid synthesis (n=24), unlinked, D-alanine substituted (rxn10320_c)
   24 ATP + 24 D-Alanine + Anteisoheptadecanoyllipoteichoic acid (n=24), linked, unsubstituted -> 24 PPi + 24 AMP + 48 H+ + Anteisoheptadecanoyllipoteichoic acid (n=24), linked, D-alanine substituted  (cytosol)
   Genes: 888027_._6_._peg_._571

94. anteisoheptadecanoyl-lipoteichoic acid synthesis (n=24), linked, N-acetylglucosamine substituted (rxn10311_c), EC 2.7.8.-
   24 UDP-N-acetylglucosamine + Anteisoheptadecanoyllipoteichoic acid (n=24), linked, unsubstituted -> 24 UDP + Anteisoheptadecanoyllipoteichoic acid (n=24), linked, N-acetyl-D-glucosamine  (cytosol)

95. 12-methyl-tetra-decanoyl-ACP:[acyl-carrier-protein] transferase (rxn05451_c), EC 2.3.1.0
   CoA + 2 H+ + 12-methyl-tetra-decanoyl-ACP <-> fa4coa + ACP  (cytosol)
   Genes: 888027_._6_._peg_._1167

96. 12-methyl-tridecanoyl-ACP:[acyl-carrier-protein] transferase (rxn05455_c), EC 2.3.1.0
   CoA + 2 H+ + 12-methyl-tridecanoyl-ACP <-> fa1coa + ACP  (cytosol)
   Genes: 888027_._6_._peg_._1167

97. 15-methyl-hexa-decanoyl-ACP:[acyl-carrier-protein] transferase (rxn05454_c), EC 2.3.1.0
   CoA + 2 H+ + 15-methyl-hexa-decanoyl-ACP <-> fa11coa + ACP  (cytosol)
   Genes: 888027_._6_._peg_._1167

98. 14-methyl-pentadecanoyl-ACP:[acyl-carrier-protein] transferase (rxn05456_c), EC 2.3.1.0
   CoA + 2 H+ + 14-methyl-pentadecanoyl-ACP <-> fa6coa + ACP  (cytosol)
   Genes: 888027_._6_._peg_._1167

99. 3-methylbutanoyl-CoA:[acyl-carrier-protein] transferase (rxn05383_c), EC 2.3.1.0
   Isovaleryl-CoA + ACP <-> CoA + H+ + isovaleryl-ACP  (cytosol)
   Genes: 888027_._6_._peg_._1167

100. 3-methylbutanoyl-ACP:malonyl-[acyl-carrier-protein] C-acyltransferase (decarboxylating) (rxn05384_c), EC 2.3.1.0
   Malonyl-acyl-carrierprotein- + isovaleryl-ACP -> CO2 + ACP + 5-methyl-3-oxo-hexanoyl-ACP  (cytosol)
   Genes: 888027_._6_._peg_._1165 and 888027_._6_._peg_._475

101. 5-methyl-3-oxo-hexanoyl-ACP:NADP+ oxidoreductase (rxn05385_c), EC 1.1.1.0
   NADPH + H+ + 5-methyl-3-oxo-hexanoyl-ACP -> NADP + 5-methyl-3-hydroxy-hexanoyl-ACP  (cytosol)

102. 5-methyl-3-hydroxy-hexanoyl-ACP hydro-lyase (rxn05386_c), EC 4.2.1.0
   5-methyl-3-hydroxy-hexanoyl-ACP -> H2O + 5-methyl-trans-hex-2-enoyl-ACP  (cytosol)

103. 5-methyl-trans-hex-2-enoyl-ACP:NAD+ oxidoreductase (A-specific) (rxn05439_c), EC 1.3.1.0
   NADH + H+ + 5-methyl-trans-hex-2-enoyl-ACP -> NAD + 5-methyl-hexanoyl-ACP  (cytosol)
   Genes: 888027_._6_._peg_._1159

104. 5-methyl-hexanoyl-ACP:malonyl-[acyl-carrier-protein] C-acyltransferase (decarboxylating) (rxn05388_c), EC 2.3.1.0
   Malonyl-acyl-carrierprotein- + 5-methyl-hexanoyl-ACP -> CO2 + ACP + 7-methyl-3-oxo-octanoyl-ACP  (cytosol)
   Genes: 888027_._6_._peg_._1165 and 888027_._6_._peg_._475

105. 7-methyl-3-oxo-octanoyl-ACP:NADP+ oxidoreductase (rxn05389_c), EC 1.1.1.0
   NADPH + H+ + 7-methyl-3-oxo-octanoyl-ACP -> NADP + 7-methyl-3-hydroxy-octanoyl-ACP  (cytosol)

106. 7-methyl-3-hydroxy-octanoyl-ACP hydro-lyase (rxn05390_c), EC 4.2.1.0
   7-methyl-3-hydroxy-octanoyl-ACP -> H2O + 7-methyl-trans-oct-2-enoyl-ACP  (cytosol)

107. 7-methyl-trans-oct-2-enoyl-ACP:NAD+ oxidoreductase (A-specific) (rxn05440_c), EC 1.3.1.0
   NADH + H+ + 7-methyl-trans-oct-2-enoyl-ACP -> NAD + 7-methyl-octanoyl-ACP  (cytosol)
   Genes: 888027_._6_._peg_._1159

108. 7-methyl-octanoyl-ACP:malonyl-[acyl-carrier-protein] C-acyltransferase (decarboxylating) (rxn05392_c), EC 2.3.1.0
   Malonyl-acyl-carrierprotein- + 7-methyl-octanoyl-ACP -> CO2 + ACP + 9-methyl-3-oxo-decanoyl-ACP  (cytosol)
   Genes: 888027_._6_._peg_._1165 and 888027_._6_._peg_._475

109. 9-methyl-3-oxo-decanoyl-ACP:NADP+ oxidoreductase (rxn05393_c), EC 1.1.1.0
   NADPH + H+ + 9-methyl-3-oxo-decanoyl-ACP -> NADP + 9-methyl-3-hydroxy-decanoyl-ACP  (cytosol)

110. 9-methyl-3-hydroxy-decanoyl-ACP hydro-lyase (rxn05394_c), EC 4.2.1.0
   9-methyl-3-hydroxy-decanoyl-ACP -> H2O + 9-methyl-trans-dec-2-enoyl-ACP  (cytosol)

111. 9-methyl-trans-dec-2-enoyl-ACP:NAD+ oxidoreductase (A-specific) (rxn05441_c), EC 1.3.1.0
   NADH + H+ + 9-methyl-trans-dec-2-enoyl-ACP -> NAD + 9-methyl-decanoyl-ACP  (cytosol)
   Genes: 888027_._6_._peg_._1159

112. 9-methyl-decanoyl-ACP:malonyl-[acyl-carrier-protein] C-acyltransferase (decarboxylating) (rxn05396_c), EC 2.3.1.0
   Malonyl-acyl-carrierprotein- + 9-methyl-decanoyl-ACP -> CO2 + ACP + 11-methyl-3-oxo-dodecanoyl-ACP  (cytosol)
   Genes: 888027_._6_._peg_._1165 and 888027_._6_._peg_._475

113. 11-methyl-3-oxo-dodecanoyl-ACP:NADP+ oxidoreductase (rxn05397_c), EC 1.1.1.0
   NADPH + H+ + 11-methyl-3-oxo-dodecanoyl-ACP -> NADP + 11-methyl-3-hydroxy-dodecanoyl-ACP  (cytosol)

114. 11-methyl-3-hydroxy-dodecanoyl-ACP hydro-lyase (rxn05398_c), EC 4.2.1.0
   11-methyl-3-hydroxy-dodecanoyl-ACP -> H2O + 11-methyl-trans-dodec-2-enoyl-ACP  (cytosol)

115. 11-methyl-trans-dodec-2-enoyl-ACP:NAD+ oxidoreductase (A-specific) (rxn05442_c), EC 1.3.1.0
   NADH + H+ + 11-methyl-trans-dodec-2-enoyl-ACP -> NAD + 11-methyl-dodecanoyl-ACP  (cytosol)
   Genes: 888027_._6_._peg_._1159

116. 11-methyl-dodecanoyl-ACP:malonyl-[acyl-carrier-protein] C-acyltransferase (decarboxylating) (rxn05400_c), EC 2.3.1.0
   Malonyl-acyl-carrierprotein- + 11-methyl-dodecanoyl-ACP -> CO2 + ACP + 13-methyl-3-oxo-tetra-decanoyl-ACP  (cytosol)
   Genes: 888027_._6_._peg_._1165 and 888027_._6_._peg_._475

117. 13-methyl-3-oxo-tetra-decanoyl-ACP:NADP+ oxidoreductase (rxn05401_c), EC 1.1.1.0
   NADPH + H+ + 13-methyl-3-oxo-tetra-decanoyl-ACP -> NADP + 13-methyl-3-hydroxy-tetra-decanoyl-ACP  (cytosol)

118. 13-methyl-3-hydroxy-tetra-decanoyl-ACP hydro-lyase (rxn05402_c), EC 4.2.1.0
   13-methyl-3-hydroxy-tetra-decanoyl-ACP -> H2O + 13-methyl-trans-tetra-dec-2-enoyl-ACP  (cytosol)

119. 13-methyl-trans-tetra-dec-2-enoyl-ACP:NAD+ oxidoreductase (A-specific) (rxn05443_c), EC 1.3.1.0
   NADH + H+ + 13-methyl-trans-tetra-dec-2-enoyl-ACP -> NAD + 13-methyl-tetra-decanoyl-ACP  (cytosol)
   Genes: 888027_._6_._peg_._1159

120. 13-methyl-tetra-decanoyl-ACP:malonyl-[acyl-carrier-protein] C-acyltransferase (decarboxylating) (rxn05404_c), EC 2.3.1.0
   Malonyl-acyl-carrierprotein- + 13-methyl-tetra-decanoyl-ACP -> CO2 + ACP + 15-methyl-3-oxo-hexa-decanoyl-ACP  (cytosol)
   Genes: 888027_._6_._peg_._1165 and 888027_._6_._peg_._475

121. 15-methyl-3-oxo-hexa-decanoyl-ACP:NADP+ oxidoreductase (rxn05405_c), EC 1.1.1.0
   NADPH + H+ + 15-methyl-3-oxo-hexa-decanoyl-ACP -> NADP + 15-methyl-3-hydroxy-hexa-decanoyl-ACP  (cytosol)

122. 15-methyl-3-hydroxy-hexa-decanoyl-ACP hydro-lyase (rxn05406_c), EC 4.2.1.0
   15-methyl-3-hydroxy-hexa-decanoyl-ACP -> H2O + 15-methyl-trans-hexa-dec-2-enoyl-ACP  (cytosol)

123. 15-methyl-trans-hexa-dec-2-enoyl-ACP:NAD+ oxidoreductase (A-specific) (rxn05444_c), EC 1.3.1.0
   NADH + H+ + 15-methyl-trans-hexa-dec-2-enoyl-ACP -> NAD + 15-methyl-hexa-decanoyl-ACP  (cytosol)
   Genes: 888027_._6_._peg_._1159

124. 4-methyl-3-oxo-hexanoyl-ACP:NADP+ oxidoreductase (rxn05360_c), EC 1.1.1.0
   NADPH + H+ + 4-methyl-3-oxo-hexanoyl-ACP -> NADP + 4-methyl-3-hydroxy-hexanoyl-ACP  (cytosol)

125. 4-methyl-3-hydroxy-hexanoyl-ACP hydro-lyase (rxn05361_c), EC 4.2.1.0
   4-methyl-3-hydroxy-hexanoyl-ACP -> H2O + 4-methyl-trans-hex-2-enoyl-ACP  (cytosol)

126. 4-methyl-trans-hex-2-enoyl-ACP:NAD+ oxidoreductase (A-specific) (rxn05433_c), EC 1.3.1.0
   NADH + H+ + 4-methyl-trans-hex-2-enoyl-ACP -> NAD + 4-methyl-hexanoyl-ACP  (cytosol)
   Genes: 888027_._6_._peg_._1159

127. 4-methyl-hexanoyl-ACP:malonyl-[acyl-carrier-protein] C-acyltransferase (decarboxylating) (rxn05363_c), EC 2.3.1.0
   Malonyl-acyl-carrierprotein- + 4-methyl-hexanoyl-ACP -> CO2 + ACP + 6-methyl-3-oxo-octanoyl-ACP  (cytosol)
   Genes: 888027_._6_._peg_._1165 and 888027_._6_._peg_._475

128. 6-methyl-3-oxo-octanoyl-ACP:NADP+ oxidoreductase (rxn05364_c), EC 1.1.1.0
   NADPH + H+ + 6-methyl-3-oxo-octanoyl-ACP -> NADP + 6-methyl-3-hydroxy-octanoyl-ACP  (cytosol)

129. 6-methyl-3-hydroxy-octanoyl-ACP hydro-lyase (rxn05365_c), EC 4.2.1.0
   6-methyl-3-hydroxy-octanoyl-ACP -> H2O + 6-methyl-trans-oct-2-enoyl-ACP  (cytosol)

130. 6-methyl-trans-oct-2-enoyl-ACP:NAD+ oxidoreductase (A-specific) (rxn05434_c), EC 1.3.1.0
   NADH + H+ + 6-methyl-trans-oct-2-enoyl-ACP -> NAD + 6-methyl-octanoyl-ACP  (cytosol)
   Genes: 888027_._6_._peg_._1159

131. 6-methyl-octanoyl-ACP:malonyl-[acyl-carrier-protein] C-acyltransferase (decarboxylating) (rxn05367_c), EC 2.3.1.0
   Malonyl-acyl-carrierprotein- + 6-methyl-octanoyl-ACP -> CO2 + ACP + 8-methyl-3-oxo-decanoyl-ACP  (cytosol)
   Genes: 888027_._6_._peg_._1165 and 888027_._6_._peg_._475

132. 8-methyl-3-oxo-decanoyl-ACP:NADP+ oxidoreductase (rxn05368_c), EC 1.1.1.0
   NADPH + H+ + 8-methyl-3-oxo-decanoyl-ACP -> NADP + 8-methyl-3-hydroxy-decanoyl-ACP  (cytosol)